Pathway: Peptidoglycan biosynthesis - Streptococcus anginosus C1051
KEGG pathway sang00550
Organism: Streptococcus anginosus C1051 (Prokaryotes > Bacteria > Bacilli > Streptococcus)
The steps and any description are KEGG's general ones. This genome's genes are matched to them by orthology.
Class: Metabolism > Glycan biosynthesis and metabolism

Peptidoglycan is a macromolecule made of long aminosugar strands cross-linked by short peptides. It forms the cell wall in bacteria surrounding the cytoplasmic membrane. The glycan strands are typically comprised of repeating N-acetylglucosamine (GlcNAc) and N-acetylmuramic acid (MurNAc) disaccharides. Each MurNAc is linked to a peptide of three to five amino acid residues. Disaccharide subunits are first assembled on the cytoplasmic side of the bacterial membrane on a polyisoprenoid anchor (lipid I and II). Polymerization of disaccharide subunits by transglycosylases and cross-linking of glycan strands by transpeptidases occur on the other side of the membrane. Bacterial cell wall biosynthesis inhibitors form a major class of antibiotics.

Reactions:
UDP-N-acetyl-alpha-D-glucosamine => UDP-N-acetyl-3-(1-carboxyvinyl)-D-glucosamine. Phosphoenolpyruvate + UDP-N-acetyl-alpha-D-glucosamine <=> UDP-N-acetyl-3-(1-carboxyvinyl)-D-glucosamine + Orthophosphate (R00660, EC 2.5.1.7). Catalysed by UDP-N-acetylglucosamine 1-carboxyvinyltransferase: murA1 (SAIN_0640), murA (SAIN_0875).
UDP-N-acetyl-3-(1-carboxyvinyl)-D-glucosamine => UDP-N-acetylmuramate. UDP-N-acetylmuramate + NAD+ <=> UDP-N-acetyl-3-(1-carboxyvinyl)-D-glucosamine + NADH + H+ (R03191, EC 1.3.1.98). Catalysed by UDP-N-acetylmuramate dehydrogenase: murB (SAIN_0733).
UDP-N-acetylmuramate => UDP-N-acetylmuramoyl-L-alanine. ATP + UDP-N-acetylmuramate + L-Alanine <=> ADP + Orthophosphate + UDP-N-acetylmuramoyl-L-alanine (R03193, EC 6.3.2.8). Catalysed by UDP-N-acetylmuramate--alanine ligase: murC (SAIN_1358).
UDP-N-acetylmuramoyl-L-alanine => UDP-N-acetylmuramoyl-L-alanyl-D-glutamate. ATP + UDP-N-acetylmuramoyl-L-alanine + D-Glutamate <=> ADP + Orthophosphate + UDP-N-acetylmuramoyl-L-alanyl-D-glutamate (R02783, EC 6.3.2.9). Catalysed by UDP-N-acetylmuramoylalanine--D-glutamate ligase: murD (SAIN_0439).
UDP-N-acetylmuramoyl-L-alanyl-D-glutamate => UDP-N-acetylmuramoyl-L-alanyl-gamma-D-glutamyl-L-lysine. ATP + UDP-N-acetylmuramoyl-L-alanyl-D-glutamate + L-Lysine <=> ADP + Orthophosphate + UDP-N-acetylmuramoyl-L-alanyl-gamma-D-glutamyl-L-lysine (R02786, EC 6.3.2.7). Catalysed by UDP-N-acetylmuramoyl-L-alanyl-D-glutamate-L-lysine ligase: murE (SAIN_0463).
UDP-N-acetylmuramoyl-L-alanyl-gamma-D-glutamyl-L-lysine + D-Alanyl-D-alanine => UDPMurNAc(oyl-L-Ala-D-gamma-Glu-L-Lys-D-Ala-D-Ala). ATP + UDP-N-acetylmuramoyl-L-alanyl-gamma-D-glutamyl-L-lysine + D-Alanyl-D-alanine <=> ADP + Orthophosphate + UDPMurNAc(oyl-L-Ala-D-gamma-Glu-L-Lys-D-Ala-D-Ala) (R04573, EC 6.3.2.10). Catalysed by UDP-N-acetylmuramoyl-tripeptide--D-alanyl-D-alanine ligase: murF (SAIN_1284).
UDPMurNAc(oyl-L-Ala-D-gamma-Glu-L-Lys-D-Ala-D-Ala) + di-trans,poly-cis-Undecaprenyl phosphate => MurAc(oyl-L-Ala-D-gamma-Glu-L-Lys-D-Ala-D-Ala)-diphospho-undecaprenol. UDPMurNAc(oyl-L-Ala-D-gamma-Glu-L-Lys-D-Ala-D-Ala) + di-trans,poly-cis-Undecaprenyl phosphate <=> UMP + MurAc(oyl-L-Ala-D-gamma-Glu-L-Lys-D-Ala-D-Ala)-diphospho-undecaprenol (R05629, EC 2.7.8.13). Catalysed by phospho-N-acetylmuramoyl-pentapeptide-transferase: mraY (SAIN_0312).
MurAc(oyl-L-Ala-D-gamma-Glu-L-Lys-D-Ala-D-Ala)-diphospho-undecaprenol => Undecaprenyl-diphospho-N-acetylmuramoyl-(N-acetylglucosamine)-L-alanyl-gamma-D-glutamyl-L-lysyl-D-alanyl-D-alanine. MurAc(oyl-L-Ala-D-gamma-Glu-L-Lys-D-Ala-D-Ala)-diphospho-undecaprenol + UDP-N-acetyl-alpha-D-glucosamine <=> Undecaprenyl-diphospho-N-acetylmuramoyl-(N-acetylglucosamine)-L-alanyl-gamma-D-glutamyl-L-lysyl-D-alanyl-D-alanine + UDP (R05662, EC 2.4.1.227). Catalysed by UDP-N-acetylglucosamine--N-acetylmuramyl-(pentapeptide) pyrophosphoryl-undecaprenol N-acetylglucosamine transferase: murG (SAIN_0440).
Undecaprenyl-diphospho-N-acetylmuramoyl-(N-acetylglucosamine)-L-alanyl-gamma-D-glutamyl-L-lysyl-D-alanyl-D-alanine => Undecaprenyl-diphospho-N-acetylmuramoyl-(N-acetylglucosamine)-L-alanyl-D-isoglutaminyl-L-lysyl-D-alanyl-D-alanine. ATP + Undecaprenyl-diphospho-N-acetylmuramoyl-(N-acetylglucosamine)-L-alanyl-gamma-D-glutamyl-L-lysyl-D-alanyl-D-alanine + Ammonia <=> ADP + Orthophosphate + Undecaprenyl-diphospho-N-acetylmuramoyl-(N-acetylglucosamine)-L-alanyl-D-isoglutaminyl-L-lysyl-D-alanyl-D-alanine (R05030, EC 6.3.5.13). Catalysed by lipid II isoglutaminyl synthase (glutamine-hydrolysing): SAIN_0709; lipid II isoglutaminyl synthase (glutamine-hydrolysing): SAIN_0710.
Undecaprenyl-diphospho-N-acetylmuramoyl-(N-acetylglucosamine)-L-alanyl-gamma-D-glutamyl-L-lysyl-D-alanyl-D-alanine => Undecaprenyl-diphospho-N-acetylmuramoyl-(N-acetylglucosamine)-L-alanyl-gamma-D-glutamyl-L-lysyl-(L-alanyl)-D-alanyl-D-alanine. L-Alanyl-tRNA + Undecaprenyl-diphospho-N-acetylmuramoyl-(N-acetylglucosamine)-L-alanyl-gamma-D-glutamyl-L-lysyl-D-alanyl-D-alanine <=> tRNA(Ala) + Undecaprenyl-diphospho-N-acetylmuramoyl-(N-acetylglucosamine)-L-alanyl-gamma-D-glutamyl-L-lysyl-(L-alanyl)-D-alanyl-D-alanine (R08779, EC 2.3.2.10). Catalysed by serine/alanine adding enzyme: murM (SAIN_0586).
Undecaprenyl-diphospho-N-acetylmuramoyl-(N-acetylglucosamine)-L-alanyl-gamma-D-glutamyl-L-lysyl-(L-alanyl)-D-alanyl-D-alanine => Undecaprenyl-diphospho-N-acetylmuramoyl-(N-acetylglucosamine)-L-alanyl-gamma-D-glutamyl-L-lysyl-(L-alanyl-L-alanyl)-D-alanyl-D-alanine. L-Alanyl-tRNA + Undecaprenyl-diphospho-N-acetylmuramoyl-(N-acetylglucosamine)-L-alanyl-gamma-D-glutamyl-L-lysyl-(L-alanyl)-D-alanyl-D-alanine <=> tRNA(Ala) + Undecaprenyl-diphospho-N-acetylmuramoyl-(N-acetylglucosamine)-L-alanyl-gamma-D-glutamyl-L-lysyl-(L-alanyl-L-alanyl)-D-alanyl-D-alanine (R08780, EC 2.3.2.-). Catalysed by alanine adding enzyme: murN (SAIN_0585), SAIN_1335.
UDP-N-acetylmuramoyl-L-alanyl-gamma-D-glutamyl-meso-2,6-diaminopimelate + D-Alanyl-D-alanine => UDP-N-acetylmuramoyl-L-alanyl-D-glutamyl-6-carboxy-L-lysyl-D-alanyl-D-alanine. ATP + UDP-N-acetylmuramoyl-L-alanyl-gamma-D-glutamyl-meso-2,6-diaminopimelate + D-Alanyl-D-alanine <=> ADP + Orthophosphate + UDP-N-acetylmuramoyl-L-alanyl-D-glutamyl-6-carboxy-L-lysyl-D-alanyl-D-alanine (R04617, EC 6.3.2.10). Catalysed by UDP-N-acetylmuramoyl-tripeptide--D-alanyl-D-alanine ligase: murF.
UDP-N-acetylmuramoyl-L-alanyl-D-glutamyl-6-carboxy-L-lysyl-D-alanyl-D-alanine + di-trans,poly-cis-Undecaprenyl phosphate => Undecaprenyl-diphospho-N-acetylmuramoyl-L-alanyl-D-glutamyl-meso-2,6-diaminopimeloyl-D-alanyl-D-alanine. UDP-N-acetylmuramoyl-L-alanyl-D-glutamyl-6-carboxy-L-lysyl-D-alanyl-D-alanine + di-trans,poly-cis-Undecaprenyl phosphate <=> UMP + Undecaprenyl-diphospho-N-acetylmuramoyl-L-alanyl-D-glutamyl-meso-2,6-diaminopimeloyl-D-alanyl-D-alanine (R05630, EC 2.7.8.13). Catalysed by phospho-N-acetylmuramoyl-pentapeptide-transferase: mraY.
Undecaprenyl-diphospho-N-acetylmuramoyl-L-alanyl-D-glutamyl-meso-2,6-diaminopimeloyl-D-alanyl-D-alanine => Undecaprenyl-diphospho-N-acetylmuramoyl-(N-acetylglucosamine)-L-alanyl-D-glutamyl-meso-2,6-diaminopimeloyl-D-alanyl-D-alanine. Undecaprenyl-diphospho-N-acetylmuramoyl-L-alanyl-D-glutamyl-meso-2,6-diaminopimeloyl-D-alanyl-D-alanine + UDP-N-acetyl-alpha-D-glucosamine <=> Undecaprenyl-diphospho-N-acetylmuramoyl-(N-acetylglucosamine)-L-alanyl-D-glutamyl-meso-2,6-diaminopimeloyl-D-alanyl-D-alanine + UDP (R05032, EC 2.4.1.227). Catalysed by UDP-N-acetylglucosamine--N-acetylmuramyl-(pentapeptide) pyrophosphoryl-undecaprenol N-acetylglucosamine transferase: murG.
UDP-N-acetyl-3-(1-carboxyvinyl)-D-glucosamine => UDP-N-acetylmuramate. UDP-N-acetylmuramate + NADP+ <=> UDP-N-acetyl-3-(1-carboxyvinyl)-D-glucosamine + NADPH + H+ (R03192, EC 1.3.1.98). Catalysed by UDP-N-acetylmuramate dehydrogenase: murB.
D-Alanine <=> D-Alanyl-D-alanine. ATP + 2 D-Alanine <=> ADP + Orthophosphate + D-Alanyl-D-alanine (R01150, EC 6.3.2.4). Catalysed by D-alanine-D-alanine ligase: ddl (SAIN_1285).
di-trans,poly-cis-Undecaprenol => di-trans,poly-cis-Undecaprenyl phosphate. ATP + di-trans,poly-cis-Undecaprenol <=> ADP + di-trans,poly-cis-Undecaprenyl phosphate (R05626, EC 2.7.1.66). Catalysed by undecaprenol kinase: dgkA (SAIN_0852).
trans,trans-Farnesyl diphosphate => di-trans,poly-cis-Undecaprenyl diphosphate. trans,trans-Farnesyl diphosphate + 8 Isopentenyl diphosphate <=> di-trans,poly-cis-Undecaprenyl diphosphate + 8 Diphosphate (R06447, EC 2.5.1.31). Catalysed by undecaprenyl diphosphate synthase: uppS (SAIN_0207).
di-trans,poly-cis-Undecaprenyl diphosphate => di-trans,poly-cis-Undecaprenyl phosphate. di-trans,poly-cis-Undecaprenyl diphosphate + H2O <=> di-trans,poly-cis-Undecaprenyl phosphate + Orthophosphate (R05627, EC 3.6.1.27). Catalysed by undecaprenyl-diphosphatase: bacA (SAIN_0332).

Other genes on the map:
pbp1a (SAIN_0351): penicillin binding protein 1A [K05366; EC 2.4.99.28, 3.4.16.4]
SAIN_0123: penicillin-binding protein [K12555; EC 2.4.99.28, 3.4.16.4]
SAIN_1212: hypothetical protein [K03588; EC 2.4.99.28]
rodA (SAIN_0601): putative rod-shape determing protein RodA [K05837; EC 2.4.99.28]
dacA (SAIN_0341): penicillin-binding protein 3 [K07258; EC 3.4.16.4]
SAIN_1241: serine-type D-Ala-D-Ala carboxypeptidase [K07260; EC 3.4.17.14]
SAIN_1575: surface antigen [K07260; EC 3.4.17.14]
SAIN_0185: putative penicillin binding protein IIB [K03693]
pbp2b (SAIN_1287): putative penicillin binding protein 2B [K00687]
pbp2X (SAIN_0311): penicillin-binding protein 2/putative cell division protein FtsI [K12556]
